Cardiolipin Biosynthesis CL(14:0/16:0/14:0/16:0) (PW201355)

Organism: Homo sapiens
Category: Metabolic

Description
Cardiolipin (CL) is an important component of the inner mitochondrial membrane where it constitutes about 20% of the total lipid composition. It is essential for the optimal function of numerous enzymes that are involved in mitochondrial energy metabolism (Wikipedia). Cardiolipin biosynthesis occurs mainly in the mitochondria, but there also exists an alternative synthesis route for CDP-diacylglycerol that takes place in the endoplasmic reticulum. This second route may supplement this pathway. All membrane-localized enzymes are coloured dark green in the image. First, dihydroxyacetone phosphate (or glycerone phosphate) from glycolysis is used by the cytosolic enzyme glycerol-3-phosphate dehydrogenase [NAD(+)] to synthesize sn-glycerol 3-phosphate. Second, the mitochondrial outer membrane enzyme glycerol-3-phosphate acyltransferase esterifies an acyl-group to the sn-1 position of sn-glycerol 3-phosphate to form 1-acyl-sn-glycerol 3-phosphate (lysophosphatidic acid or LPA). Third, the enzyme 1-acyl-sn-glycerol-3-phosphate acyltransferase converts LPA into phosphatidic acid (PA or 1,2-diacyl-sn-glycerol 3-phosphate) by esterifying an acyl-group to the sn-2 position of the glycerol backbone. PA is then transferred to the inner mitochondrial membrane to continue cardiolipin synthesis. Fourth, magnesium-dependent phosphatidate cytidylyltransferase catalyzes the conversion of PA into CDP-diacylglycerol. Fifth, CDP-diacylglycerol--glycerol-3-phosphate 3-phosphatidyltransferase synthesizes phosphatidylglycerophosphate (PGP). Sixth, phosphatidylglycerophosphatase and protein-tyrosine phosphatase dephosphorylates PGP to form phosphatidylglycerol (PG). Last, cardiolipin synthase catalyzes the synthesis of cardiolipin by transferring a phosphatidyl group from a second CDP-diacylglycerol to PG. It requires a divalent metal cation cofactor.

Reactions among these elements
1. Dihydroxyacetone phosphate + NADH => Glycerol 3-phosphate + NAD; catalyst: Glycerol-3-phosphate dehydrogenase [NAD(+)], cytoplasmic (GPD1)
2. CDP-DG(14:0/16:0) + Glycerol 3-phosphate => PGP(14:0/16:0) + Cytidine monophosphate; catalyst: CDP-diacylglycerol--glycerol-3-phosphate 3-phosphatidyltransferase, mitochondrial
3. Tetradecanoyl-CoA  + Glycerol 3-phosphate => Coenzyme A + LysoPA(14:0/0:0); catalyst: Glycerol-3-phosphate acyltransferase (GPAM), glycerol-3-phosphate acyltransferase

Proteins
Glycerol-3-phosphate dehydrogenase [NAD(+)], cytoplasmic (GPD1, P21695); 1-Acyl-sn-glycerol-3-phosphate acyltransferase epsilon (AGPAT5, Q9NUQ2); Phosphatidate cytidylyltransferase 2 (CDS2, O95674); CDP-diacylglycerol--glycerol-3-phosphate 3-phosphatidyltransferase, mitochondrial (PGS1, Q32NB8); Phosphatidylglycerophosphatase and protein-tyrosine phosphatase 1 (PTPMT1, Q8WUK0); Cardiolipin synthase (CRLS1, Q9UJA2); Glycerol-3-phosphate acyltransferase

Genes in the diagram
GPAM

Metabolites
CDP-DG(14:0/16:0); CL(14:0/16:0/14:0/16:0); Coenzyme A; Cytidine monophosphate; Cytidine triphosphate; Dihydroxyacetone phosphate; Glycerol 3-phosphate; Hydrogen Ion; LysoPA(14:0/0:0); NAD; NADH; PA(14:0/16:0); PG(16:0/16:0); PGP(14:0/16:0); Phosphate; Pyrophosphate; Tetradecanoyl-CoA ; Water

References
PMID 16678169, PMID 21173190, PMID 22409430, PMID 18238778